fatty acid biosynthesis initiation (type I) in an organism or community that the file does not name
Subsystem of B_producta (DriesClose/Validation-PaRMMoSaHN), a genome-scale metabolic model of an organism or community that the file does not name. It holds 35 reactions and 13 genes.

1. Acetyl-CoA:carbon-dioxide ligase (ADP-forming) (rxn00533_c0), EC 6.4.1.2
   ATP + H2CO3 + Acetyl-CoA -> Phosphate + H+ + ADP + Malonyl-CoA  (cytosol)
   Genes: OCPOBL_03350 or OCPOBL_06145

2. Malonyl-CoA:[acyl-carrier-protein] S-malonyltransferase (rxn05465_c0), EC 2.3.1.39
   Malonyl-CoA + ACP -> CoA + Malonyl-acyl-carrierprotein-  (cytosol)
   Genes: OCPOBL_03320 or OCPOBL_08960 or OCPOBL_15085 or OCPOBL_27065

3. Octanoyl-[acyl-carrier protein]:malonyl-[acyl-carrier-protein] C-acyltransferase (decarboxylating) (rxn05343_c0), EC 2.3.1.179, 2.3.1.41
   H+ + Octanoyl-ACP + Malonyl-acyl-carrierprotein- -> CO2 + 3-oxodecanoyl-acp + ACP  (cytosol)
   Genes: OCPOBL_03330 or OCPOBL_12785 or OCPOBL_15085 or OCPOBL_27065

4. (3R)-3-Hydroxydecanoyl-[acyl-carrier-protein]:NADP+ oxidoreductase (rxn05338_c0), EC 2.3.1.86
   H+ + NADPH + 3-oxodecanoyl-acp -> NADP + (R)-3-Hydroxydecanoyl-[acyl-carrier protein]  (cytosol)
   Genes: OCPOBL_15085 or OCPOBL_15240 or OCPOBL_21570 or OCPOBL_27065

5. (3R)-3-Hydroxybutanoyl-[acyl-carrier-protein] hydro-lyase (rxn05333_c0), EC 2.3.1.86
   (R)-3-Hydroxydecanoyl-[acyl-carrier protein] <-> H2O + (2E)-Decenoyl-[acp]  (cytosol)
   Genes: OCPOBL_03340 or OCPOBL_15085 or OCPOBL_27065

6. Decanoyl-[acyl-carrier protein]:malonyl-CoA C-acyltransferase(decarboxylating, oxoacyl- and enoyl-reducing) (rxn05327_c0), EC 1.3.1.9
   H+ + NADH + (2E)-Decenoyl-[acp] -> NAD + Decanoyl-ACP  (cytosol)
   Genes: OCPOBL_12825 or OCPOBL_15085 or OCPOBL_27065

7. Decanoyl-[acyl-carrier protein]:malonyl-[acyl-carrier-protein] C-acyltransferase (decarboxylating) (rxn05348_c0), EC 2.3.1.179, 2.3.1.41
   H+ + Decanoyl-ACP + Malonyl-acyl-carrierprotein- -> CO2 + 3-oxododecanoyl-acp + ACP  (cytosol)
   Genes: OCPOBL_03330 or OCPOBL_12785 or OCPOBL_15085 or OCPOBL_27065

8. (3R)-3-Hydroxydodecanoyl-[acyl-carrier-protein]:NADP+ oxidoreductase (rxn05340_c0), EC 2.3.1.86
   NADP + D-3-Hydroxydodecanoyl-[acp] <-> H+ + NADPH + 3-oxododecanoyl-acp  (cytosol)
   Genes: OCPOBL_15085 or OCPOBL_15240 or OCPOBL_21570 or OCPOBL_27065

9. acetyl-CoA:[acyl-carrier-protein] S-acetyltransferase (rxn05349_c0), EC 2.3.1.38
   Acetyl-CoA + ACP <-> CoA + Acetyl-ACP  (cytosol)
   Genes: OCPOBL_06040

10. Acyl-[acyl-carrier-protein]:malonyl-[acyl-carrier-protein] C-acyltransferase (decarboxylating) (rxn05347_c0), EC 2.3.1.179, 2.3.1.41
   H+ + Malonyl-acyl-carrierprotein- + Acetyl-ACP -> CO2 + Acetoacetyl-ACP + ACP  (cytosol)
   Genes: OCPOBL_03330 or OCPOBL_12785 or OCPOBL_15085 or OCPOBL_27065

11. (3R)-3-Hydroxybutanoyl-[acyl-carrier protein]:NADP+ oxidoreductase (rxn05339_c0), EC 2.3.1.86
   NADP + (R)-3-Hydroxybutanoyl-[acyl-carrier protein] <-> H+ + NADPH + Acetoacetyl-ACP  (cytosol)
   Genes: OCPOBL_15085 or OCPOBL_15240 or OCPOBL_21570 or OCPOBL_27065

12. Decanoyl-[acyl-carrier protein]:malonyl-CoA C-acyltransferase(decarboxylating, oxoacyl- and enoyl-reducing and thioester-hydrolysing) (rxn05356_c0), EC 2.3.1.86, 2.3.1.85
   H+ + NADPH + (2E)-Decenoyl-[acp] -> NADP + Decanoyl-ACP  (cytosol)
   Genes: OCPOBL_15085 or OCPOBL_27065

13. Tetradecanoyl-[acyl-carrier protein]:malonyl-[acyl-carrier-protein] C-acyltransferase (decarboxylating) (rxn05344_c0), EC 2.3.1.179, 2.3.1.41
   H+ + Myristoyl-ACP + Malonyl-acyl-carrierprotein- -> CO2 + 3-oxohexadecanoyl-acp + ACP  (cytosol)
   Genes: OCPOBL_03330 or OCPOBL_12785 or OCPOBL_15085 or OCPOBL_27065

14. (3R)-3-Hydroxypalmitoyl-[acyl-carrier-protein]:NADP+ oxidoreductase (rxn05336_c0), EC 2.3.1.86
   NADP + R-3-hydroxypalmitoyl-acyl-carrierprotein- <-> H+ + NADPH + 3-oxohexadecanoyl-acp  (cytosol)
   Genes: OCPOBL_15085 or OCPOBL_15240 or OCPOBL_21570 or OCPOBL_27065

15. dodecanoyl-[acyl-carrier-protein]:malonyl-[acyl-carrier-protein] C-acyltransferase (decarboxylating) (rxn05345_c0), EC 2.3.1.179, 2.3.1.41
   H+ + Dodecanoyl-ACP + Malonyl-acyl-carrierprotein- -> CO2 + 3-oxotetradecanoyl-acp + ACP  (cytosol)
   Genes: OCPOBL_03330 or OCPOBL_12785 or OCPOBL_15085 or OCPOBL_27065

16. (3R)-3-Hydroxytetradecanoyl-[acyl-carrier-protein]:NADP+ oxidoreductase (rxn05342_c0), EC 2.3.1.86
   NADP + HMA <-> H+ + NADPH + 3-oxotetradecanoyl-acp  (cytosol)
   Genes: OCPOBL_15085 or OCPOBL_15240 or OCPOBL_21570 or OCPOBL_27065

17. butyryl-[acyl-carrier protein]:malonyl-[acyl-carrier-protein] C-acyltransferase (decarboxylating) (rxn05346_c0), EC 2.3.1.179, 2.3.1.41
   H+ + Butyryl-ACP + Malonyl-acyl-carrierprotein- -> CO2 + 3-Oxohexanoyl-[acp] + ACP  (cytosol)
   Genes: OCPOBL_03330 or OCPOBL_12785 or OCPOBL_15085 or OCPOBL_27065

18. (3R)-3-Hydroxyhexanoyl-[acyl-carrier-protein]:NADP+ oxidoreductase (rxn05337_c0), EC 2.3.1.86
   NADP + D-3-Hydroxyhexanoyl-[acp] <-> H+ + NADPH + 3-Oxohexanoyl-[acp]  (cytosol)
   Genes: OCPOBL_15085 or OCPOBL_15240 or OCPOBL_21570 or OCPOBL_27065

19. hexanoyl-[acyl-carrier protein]:malonyl-[acyl-carrier-protein] C-acyltransferase (decarboxylating) (rxn05350_c0), EC 2.3.1.179, 2.3.1.41
   H+ + Hexanoyl-ACP + Malonyl-acyl-carrierprotein- -> CO2 + 3-oxooctanoyl-acp + ACP  (cytosol)
   Genes: OCPOBL_03330 or OCPOBL_12785 or OCPOBL_15085 or OCPOBL_27065

20. (3R)-3-Hydroxyoctanoyl-[acyl-carrier-protein]:NADP+ oxidoreductase (rxn05341_c0), EC 2.3.1.86
   NADP + (R)-3-Hydroxyoctanoyl-[acyl-carrier protein] <-> H+ + NADPH + 3-oxooctanoyl-acp  (cytosol)
   Genes: OCPOBL_15085 or OCPOBL_15240 or OCPOBL_21570 or OCPOBL_27065

21. Butyryl-[acyl-carrier protein]:malonyl-CoA C-acyltransferase(decarboxylating, oxoacyl- and enoyl-reducing) (rxn05322_c0), EC 1.3.1.9
   H+ + NADH + But-2-enoyl-[acyl-carrier protein] -> NAD + Butyryl-ACP  (cytosol)
   Genes: OCPOBL_12825 or OCPOBL_15085 or OCPOBL_27065

22. Dodecanoyl-[acyl-carrier protein]:malonyl-CoA C-acyltransferase(decarboxylating, oxoacyl- and enoyl-reducing) (rxn05324_c0), EC 1.3.1.9
   H+ + NADH + (2E)-Dodecenoyl-[acp] -> NAD + Dodecanoyl-ACP  (cytosol)
   Genes: OCPOBL_12825 or OCPOBL_15085 or OCPOBL_27065

23. (3R)-3-Hydroxybutanoyl-[acyl-carrier-protein] hydro-lyase (rxn05330_c0), EC 2.3.1.86
   D-3-Hydroxyhexanoyl-[acp] <-> H2O + (2E)-Hexenoyl-[acp]  (cytosol)
   Genes: OCPOBL_03340 or OCPOBL_15085 or OCPOBL_27065

24. Hexanoyl-[acyl-carrier protein]:malonyl-CoA C-acyltransferase(decarboxylating, oxoacyl- and enoyl-reducing) (rxn05326_c0), EC 1.3.1.9
   H+ + NADH + (2E)-Hexenoyl-[acp] -> NAD + Hexanoyl-ACP  (cytosol)
   Genes: OCPOBL_12825 or OCPOBL_15085 or OCPOBL_27065

25. Hexanoyl-[acyl-carrier protein]:oxoacyl- and enoyl-reducing and thioester-hydrolysing) (rxn05357_c0), EC 2.3.1.86, 2.3.1.85
   H+ + NADPH + (2E)-Hexenoyl-[acp] -> NADP + Hexanoyl-ACP  (cytosol)
   Genes: OCPOBL_15085 or OCPOBL_27065

26. (3R)-3-Hydroxypalmitoyl-[acyl-carrier-protein] hydro-lyase (rxn05332_c0), EC 2.3.1.86
   R-3-hydroxypalmitoyl-acyl-carrierprotein- <-> H2O + (2E)-Hexadecenoyl-[acp]  (cytosol)
   Genes: OCPOBL_03340 or OCPOBL_15085 or OCPOBL_27065

27. Hexadecanoyl-[acyl-carrier protein]:malonyl-CoA C-acyltransferase(decarboxylating, oxoacyl- and enoyl-reducing) (rxn05328_c0), EC 1.3.1.9
   H+ + NADH + (2E)-Hexadecenoyl-[acp] -> NAD + hexadecanoyl-acp  (cytosol)
   Genes: OCPOBL_12825 or OCPOBL_15085 or OCPOBL_27065

28. Hexadecanoyl-[acyl-carrier protein:malonyl-CoA C-acyltransferase(decarboxylating, oxoacyl- and enoyl-reducing and thioester-hydrolysing) (rxn05354_c0), EC 2.3.1.86, 2.3.1.85
   H+ + NADPH + (2E)-Hexadecenoyl-[acp] -> NADP + hexadecanoyl-acp  (cytosol)
   Genes: OCPOBL_15085 or OCPOBL_27065

29. (3R)-3-Hydroxybutanoyl-[acyl-carrier-protein] hydro-lyase (rxn05334_c0), EC 2.3.1.86
   (R)-3-Hydroxyoctanoyl-[acyl-carrier protein] -> H2O + (2E)-Octenoyl-[acp]  (cytosol)
   Genes: OCPOBL_03340 or OCPOBL_15085 or OCPOBL_27065

30. Octanoyl-[acyl-carrier protein]:malonyl-CoA C-acyltransferase(decarboxylating, oxoacyl- and enoyl-reducing) (rxn05325_c0), EC 1.3.1.9
   H+ + NADH + (2E)-Octenoyl-[acp] -> NAD + Octanoyl-ACP  (cytosol)
   Genes: OCPOBL_12825 or OCPOBL_15085 or OCPOBL_27065

31. Octanoyl-[acyl-carrier protein]:malonyl-CoA C-acyltransferase(decarboxylating, oxoacyl- and enoyl-reducing and thioester-hydrolysing) (rxn05352_c0), EC 2.3.1.86, 2.3.1.85
   H+ + NADPH + (2E)-Octenoyl-[acp] -> NADP + Octanoyl-ACP  (cytosol)
   Genes: OCPOBL_15085 or OCPOBL_27065

32. (3R)-3-Hydroxypalmitoyl-[acyl-carrier-protein] hydro-lyase (rxn05335_c0), EC 2.3.1.86
   HMA <-> H2O + (2E)-Tetradecenoyl-[acp]  (cytosol)
   Genes: OCPOBL_03340 or OCPOBL_15085 or OCPOBL_27065

33. Tetradecanoyl-[acyl-carrier protein]:malonyl-CoA C-acyltransferase(decarboxylating, oxoacyl- and enoyl-reducing) (rxn05323_c0), EC 1.3.1.9
   H+ + NADH + (2E)-Tetradecenoyl-[acp] -> NAD + Myristoyl-ACP  (cytosol)
   Genes: OCPOBL_12825 or OCPOBL_15085 or OCPOBL_27065

34. Tetradecanoyl-[acyl-carrier protein]:malonyl-CoA C-acyltransferase(decarboxylating, oxoacyl- and enoyl-reducing and thioester-hydrolysing) (rxn05351_c0), EC 2.3.1.86, 2.3.1.85
   H+ + NADPH + (2E)-Tetradecenoyl-[acp] -> NADP + Myristoyl-ACP  (cytosol)
   Genes: OCPOBL_15085 or OCPOBL_27065

35. Dodecanoyl-[acyl-carrier protein]: malonyl-CoA C-acyltransferase(decarboxylating, oxoacyl- and enoyl-reducing and thioester-hydrolysing) (rxn05355_c0), EC 2.3.1.86, 2.3.1.85
   H+ + NADPH + (2E)-Dodecenoyl-[acp] -> NADP + Dodecanoyl-ACP  (cytosol)
   Genes: OCPOBL_15085 or OCPOBL_27065

Genes: OCPOBL_03350, OCPOBL_06145, OCPOBL_12825, OCPOBL_15085, OCPOBL_27065, OCPOBL_03340, OCPOBL_15240, OCPOBL_21570, OCPOBL_03330, OCPOBL_12785, OCPOBL_06040, OCPOBL_03320, OCPOBL_08960